One subsystem of E. coli iJR904 (bioasp/meneco-pp), a genome-scale metabolic model of an organism or community that the file does not name: 205 reactions (part 1 of 2).
The model file names no subsystems; reactions are grouped by the subsystem or pathway that their identifiers have in BiGG, VMH, KEGG or MetaCyc, so a group may be only a fragment of its pathway.

1. Acyl-(acyl carrier protein):phosphate acyltransferase (C12:0)
   Dodecanoyl-ACP (n-C12:0ACP) + H+ + Phosphate → ACP + Dodecanoly-phosphate (n-C12:0)  (cytosol)

2. Acyl-phosphate:glycerol-3-phosphate acyltransferase (C12:0)
   Dodecanoly-phosphate (n-C12:0) + Glycerol 3-phosphate → H+ + Phosphate + 1-dodecanoyl-sn-glycerol 3-phosphate  (cytosol)

3. 1-tetradecanoyl-sn-glycerol 3-phosphate O-acyltransferase (n-C12:0), EC 2.3.1.51
   1-dodecanoyl-sn-glycerol 3-phosphate + Dodecanoyl-ACP (n-C12:0ACP) → ACP + 1,2-didodecanoyl-sn-glycerol 3-phosphate  (cytosol)

4. CDP-diacylglycerol synthetase (n-C12:0), EC 2.7.7.41
   CTP C9H12N3O14P3 + H+ + 1,2-didodecanoyl-sn-glycerol 3-phosphate → CDP-1,2-didodecanoylglycerol + Diphosphate  (cytosol)

5. CDP-Diacylglycerol pyrophostatase (n-C12:0), EC 3.6.1.26
   CDP-1,2-didodecanoylglycerol + H2O → 2 H+ + 1,2-didodecanoyl-sn-glycerol 3-phosphate + CMP C9H12N3O8P  (cytosol)

6. Phosphatidate phosphatase (n-C12:0)
   H2O + 1,2-didodecanoyl-sn-glycerol 3-phosphate → 1,2-Diacyl-sn-glycerol (didodecanoyl, n-C12:0) + Phosphate  (cytosol)

7. Phosphatidylglycerol synthase (n-C12:0), EC 2.7.8.5
   CDP-1,2-didodecanoylglycerol + Glycerol 3-phosphate → H+ + CMP C9H12N3O8P + Phosphatidylglycerophosphate (didodecanoyl, n-C12:0)  (cytosol)

8. Phosphatidylglycerol phosphate phosphatase (n-C14:0), EC 3.1.3.27
   H2O + Phosphatidylglycerophosphate (didodecanoyl, n-C12:0) → Phosphatidylglycerol (didodecanoyl, n-C12:0) + Phosphate  (cytosol)

9. Lysophospholipase L2 (acyltransferase, 2-acyl-glycerophosphoethanolamine, n-C12:0)
   2-Acyl-sn-glycero-3-phosphoethanolamine (n-C12:0) + Phosphatidylglycerol (didodecanoyl, n-C12:0) → Sn-Glycero-3-phosphoethanolamine + Acyl phosphatidylglycerol (n-C12:0)  (cytosol)

10. Glycerophosphodiester phosphodiesterase (Glycerophosphoethanolamine), EC 3.1.4.2, 3.1.4.46
   Sn-Glycero-3-phosphoethanolamine + H2O → H+ + Glycerol 3-phosphate + Ethanolamine  (cytosol)

11. Acyl-phosphate:glycerol-3-phosphate acyltransferase (C16:0)
   Glycerol 3-phosphate + Hexadecanoyl-phosphate (n-C16:0) → H+ + Phosphate + 1-hexadecanoyl-sn-glycerol 3-phosphate  (cytosol)

12. 1-hexadecanoyl-sn-glycerol 3-phosphate O-acyltransferase (n-C16:0), EC 2.3.1.51
   1-hexadecanoyl-sn-glycerol 3-phosphate + Palmitoyl-ACP (n-C16:0ACP) → ACP + 1,2-dihexadecanoyl-sn-glycerol 3-phosphate  (cytosol)

13. CDP-diacylglycerol synthetase (n-C16:0), EC 2.7.7.41
   CTP C9H12N3O14P3 + H+ + 1,2-dihexadecanoyl-sn-glycerol 3-phosphate → CDP-1,2-dihexadecanoylglycerol + Diphosphate  (cytosol)

14. CDP-Diacylglycerol pyrophostatase (n-C16:0), EC 3.6.1.26
   CDP-1,2-dihexadecanoylglycerol + H2O → 2 H+ + CMP C9H12N3O8P + 1,2-dihexadecanoyl-sn-glycerol 3-phosphate  (cytosol)

15. Phosphatidate phosphatase (n-C16:0), EC 3.1.3.4
   H2O + 1,2-dihexadecanoyl-sn-glycerol 3-phosphate → Phosphate + 1,2-Diacyl-sn-glycerol (dihexadecanoyl, n-C16:0)  (cytosol)

16. Diacylglycerol kinase (n-C16:0), EC 2.7.1.107
   1,2-Diacyl-sn-glycerol (dihexadecanoyl, n-C16:0) + ATP C10H12N5O13P3 → ADP C10H12N5O10P2 + H+ + 1,2-dihexadecanoyl-sn-glycerol 3-phosphate  (cytosol)

17. Phosphatidylglycerol synthase (n-C16:0), EC 2.7.8.5
   CDP-1,2-dihexadecanoylglycerol + Glycerol 3-phosphate → H+ + Phosphatidylglycerophosphate (dihexadecanoyl, n-C16:0) + CMP C9H12N3O8P  (cytosol)

18. Phosphatidylglycerol phosphate phosphatase (n-C16:0), EC 3.1.3.27
   H2O + Phosphatidylglycerophosphate (dihexadecanoyl, n-C16:0) → Phosphatidylglycerol (dihexadecanoyl, n-C16:0) + Phosphate  (cytosol)

19. Lysophospholipase L2 (acyltransferase, 2-acyl-glycerophosphoglycerol, n-C16:0)
   2-Acyl-sn-glycero-3-phosphoglycerol (n-C16:0) + Phosphatidylglycerol (dihexadecanoyl, n-C16:0) → Glycerophosphoglycerol + Acyl phosphatidylglycerol (n-C16:0)  (cytosol)

20. Glycerophosphodiester phosphodiesterase (Glycerophosphoglycerol), EC 3.1.4.46
   Glycerophosphoglycerol + H2O → H+ + Glycerol 3-phosphate + Glycerol  (cytosol)

21. Acyl-phosphate:glycerol-3-phosphate acyltransferase (C16:1)
   Glycerol 3-phosphate + Hexadecanoyl-phosphate (n-C16:1) → H+ + 1-hexadec-9-enoyl-sn-glycerol 3-phosphate + Phosphate  (cytosol)

22. Acyl-phosphate:glycerol-3-phosphate acyltransferase (C18:0)
   Glycerol 3-phosphate + Octadecanoyl-phosphate (n-C18:0) → H+ + 1-octadecanoyl-sn-glycerol 3-phosphate + Phosphate  (cytosol)

23. 1-octadecanoyl-sn-glycerol 3-phosphate O-acyltransferase (n-C18:0), EC 2.3.1.51
   1-octadecanoyl-sn-glycerol 3-phosphate + Octadecanoyl-ACP (n-C18:0ACP) → ACP + 1,2-dioctadecanoyl-sn-glycerol 3-phosphate  (cytosol)

24. Phosphatidate phosphatase (n-C18:0)
   H2O + 1,2-dioctadecanoyl-sn-glycerol 3-phosphate → Phosphate + 1,2-Diacyl-sn-glycerol (dioctadecanoyl, n-C18:0)  (cytosol)

25. Diacylglycerol kinase (n-C18:0)
   1,2-Diacyl-sn-glycerol (dioctadecanoyl, n-C18:0) + ATP C10H12N5O13P3 → ADP C10H12N5O10P2 + H+ + 1,2-dioctadecanoyl-sn-glycerol 3-phosphate  (cytosol)

26. Acyl-phosphate:glycerol-3-phosphate acyltransferase (C18:1)
   Glycerol 3-phosphate + Octadecanoyl-phosphate (n-C18:1) → H+ + 1-octadec-11-enoyl-sn-glycerol 3-phosphate + Phosphate  (cytosol)

27. 1-octadec-7-enoyl-sn-glycerol 3-phosphate O-acyltransferase (n-C18:1), EC 2.3.1.51
   1-octadec-11-enoyl-sn-glycerol 3-phosphate + Cis-octadec-11-enoyl-[acyl-carrier protein] (n-C18:1) → 1,2-dioctadec-11-enoyl-sn-glycerol 3-phosphate + ACP  (cytosol)

28. CDP-diacylglycerol synthetase (n-C18:1), EC 2.7.7.41
   CTP C9H12N3O14P3 + H+ + 1,2-dioctadec-11-enoyl-sn-glycerol 3-phosphate → CDP-1,2-dioctadec-11-enoylglycerol + Diphosphate  (cytosol)

29. CDP-Diacylglycerol pyrophostatase (n-C18:1), EC 3.6.1.26
   CDP-1,2-dioctadec-11-enoylglycerol + H2O → 1,2-dioctadec-11-enoyl-sn-glycerol 3-phosphate + 2 H+ + CMP C9H12N3O8P  (cytosol)

30. Phosphatidate phosphatase (n-C18:1)
   H2O + 1,2-dioctadec-11-enoyl-sn-glycerol 3-phosphate → 1,2-Diacyl-sn-glycerol (dioctadec-11-enoyl, n-C18:1) + Phosphate  (cytosol)

31. Diacylglycerol kinase (n-C18:1)
   1,2-Diacyl-sn-glycerol (dioctadec-11-enoyl, n-C18:1) + ATP C10H12N5O13P3 → 1,2-dioctadec-11-enoyl-sn-glycerol 3-phosphate + ADP C10H12N5O10P2 + H+  (cytosol)

32. Phosphatidylglycerol synthase (n-C18:1), EC 2.7.8.5
   CDP-1,2-dioctadec-11-enoylglycerol + Glycerol 3-phosphate → H+ + CMP C9H12N3O8P + Phosphatidylglycerophosphate (dioctadec-11-enoyl, n-C18:1)  (cytosol)

33. Phosphatidylglycerol phosphate phosphatase (n-C18:1), EC 3.1.3.27
   H2O + Phosphatidylglycerophosphate (dioctadec-11-enoyl, n-C18:1) → Phosphate + Phosphatidylglycerol (dioctadec-11-enoyl, n-C18:1)  (cytosol)

34. Lysophospholipase L2 (acyltransferase, 2-acyl-glycerophosphoethanolamine, n-C18:1)
   2-Acyl-sn-glycero-3-phosphoethanolamine (n-C18:1) + Phosphatidylglycerol (dioctadec-11-enoyl, n-C18:1) → Sn-Glycero-3-phosphoethanolamine + Acyl phosphatidylglycerol (n-C18:1)  (cytosol)

35. Lysophospholipase L2 (acyltransferase, 2-acyl-glycerophosphoglycerol, n-C18:1)
   2-Acyl-sn-glycero-3-phosphoglycerol (n-C18:1) + Phosphatidylglycerol (dioctadec-11-enoyl, n-C18:1) → Glycerophosphoglycerol + Acyl phosphatidylglycerol (n-C18:1)  (cytosol)

36. Phosphatidylserine syntase (n-C18:1), EC 2.7.8.8
   CDP-1,2-dioctadec-11-enoylglycerol + ser-L → H+ + Phosphatidylserine (dioctadec-11-enoyl, n-C18:1) + CMP C9H12N3O8P  (cytosol)

37. Phosphatidylserine decarboxylase (n-C18:1), EC 4.1.1.65
   H+ + Phosphatidylserine (dioctadec-11-enoyl, n-C18:1) → CO2 + Phosphatidylethanolamine (dioctadec-11-enoyl, n-C18:1)  (cytosol)

38. Cyclopropane fatty acid synthase (Phosphatidylethanolamine, n-C18:0), EC 2.1.1.79
   2 S-Adenosyl-L-methionine + Phosphatidylethanolamine (dioctadec-11-enoyl, n-C18:1) → Cyclopropane phosphatidylethanolamine (dioctadec-11,12-cyclo-anoyl, n-C18:0 cyclo) + 2 H+ + 2 S-Adenosyl-L-homocysteine  (cytosol)

39. Glycerol-3-phosphate acyltransferase (C12:0), EC 2.3.1.15
   Dodecanoyl-ACP (n-C12:0ACP) + Glycerol 3-phosphate → ACP + 1-dodecanoyl-sn-glycerol 3-phosphate  (cytosol)

40. Glycerol-3-phosphate acyltransferase (C14:0), EC 2.3.1.15
   Glycerol 3-phosphate + Myristoyl-ACP (n-C14:0ACP) → 1-tetradecanoyl-sn-glycerol 3-phosphate + ACP  (cytosol)

41. Glycerol-3-phosphate acyltransferase (C14:1), EC 2.3.1.15
   Glycerol 3-phosphate + Cis-tetradec-7-enoyl-[acyl-carrier protein] (n-C14:1) → ACP + 1-tetradec-7-enoyl-sn-glycerol 3-phosphate  (cytosol)

42. 1-tetradec-7-enoyl-sn-glycerol 3-phosphate O-acyltransferase (n-C14:1), EC 2.3.1.51
   1-tetradec-7-enoyl-sn-glycerol 3-phosphate + Cis-tetradec-7-enoyl-[acyl-carrier protein] (n-C14:1) → 1,2-ditetradec-7-enoyl-sn-glycerol 3-phosphate + ACP  (cytosol)

43. CDP-diacylglycerol synthetase (n-C14:1), EC 2.7.7.41
   CTP C9H12N3O14P3 + H+ + 1,2-ditetradec-7-enoyl-sn-glycerol 3-phosphate → CDP-1,2-ditetradec-7-enoylglycerol + Diphosphate  (cytosol)

44. CDP-Diacylglycerol pyrophostatase (n-C14:1), EC 3.6.1.26
   CDP-1,2-ditetradec-7-enoylglycerol + H2O → 2 H+ + 1,2-ditetradec-7-enoyl-sn-glycerol 3-phosphate + CMP C9H12N3O8P  (cytosol)

45. Phosphatidate phosphatase (n-C14:1)
   H2O + 1,2-ditetradec-7-enoyl-sn-glycerol 3-phosphate → 1,2-Diacyl-sn-glycerol (ditetradec-7-enoyl, n-C14:1) + Phosphate  (cytosol)

46. Diacylglycerol kinase (n-C14:1)
   1,2-Diacyl-sn-glycerol (ditetradec-7-enoyl, n-C14:1) + ATP C10H12N5O13P3 → ADP C10H12N5O10P2 + H+ + 1,2-ditetradec-7-enoyl-sn-glycerol 3-phosphate  (cytosol)

47. Phosphatidylglycerol synthase (n-C14:1)
   CDP-1,2-ditetradec-7-enoylglycerol + Glycerol 3-phosphate → Phosphatidylglycerophosphate (ditetradec-7-enoyl, n-C14:1) + H+ + CMP C9H12N3O8P  (cytosol)

48. Phosphatidylglycerol phosphate phosphatase (n-C14:1)
   H2O + Phosphatidylglycerophosphate (ditetradec-7-enoyl, n-C14:1) → Phosphate + Phosphatidylglycerol (ditetradec-7-enoyl, n-C14:1)  (cytosol)

49. Lysophospholipase L2 (acyltransferase, 2-acyl-glycerophosphoethanolamine, n-C14:1)
   2-Acyl-sn-glycero-3-phosphoethanolamine (n-C14:1) + Phosphatidylglycerol (ditetradec-7-enoyl, n-C14:1) → Sn-Glycero-3-phosphoethanolamine + Acyl phosphatidylglycerol (n-C14:1)  (cytosol)

50. Lysophospholipase L2 (acyltransferase, 2-acyl-glycerophosphoglycerol, n-C14:1)
   2-Acyl-sn-glycero-3-phosphoglycerol (n-C14:1) + Phosphatidylglycerol (ditetradec-7-enoyl, n-C14:1) → Glycerophosphoglycerol + Acyl phosphatidylglycerol (n-C14:1)  (cytosol)

51. Phosphatidylserine syntase (n-C14:1)
   CDP-1,2-ditetradec-7-enoylglycerol + ser-L → H+ + Phosphatidylserine (ditetradec-7-enoyl, n-C14:1) + CMP C9H12N3O8P  (cytosol)

52. Phosphatidylserine decarboxylase (n-C14:1)
   H+ + Phosphatidylserine (ditetradec-7-enoyl, n-C14:1) → CO2 + Phosphatidylethanolamine (ditetradec-7-enoyl, n-C14:1)  (cytosol)

53. Glycerol-3-phosphate acyltransferase (C18:1), EC 2.3.1.15
   Glycerol 3-phosphate + Cis-octadec-11-enoyl-[acyl-carrier protein] (n-C18:1) → 1-octadec-11-enoyl-sn-glycerol 3-phosphate + ACP  (cytosol)

54. Phosphatidylglycerol synthase (n-C14:0)
   CDP-1,2-ditetradecanoylglycerol + Glycerol 3-phosphate → H+ + Phosphatidylglycerophosphate (ditetradecanoyl, n-C14:0) + CMP C9H12N3O8P  (cytosol)

55. Phosphatidylglycerol phosphate phosphatase (n-C14:0)
   H2O + Phosphatidylglycerophosphate (ditetradecanoyl, n-C14:0) → Phosphate + Phosphatidylglycerol (ditetradecanoyl, n-C14:0)  (cytosol)

56. Lysophospholipase L2 (acyltransferase, 2-acyl-glycerophosphoethanolamine, n-C14:0)
   2-Acyl-sn-glycero-3-phosphoethanolamine (n-C14:0) + Phosphatidylglycerol (ditetradecanoyl, n-C14:0) → Sn-Glycero-3-phosphoethanolamine + Acyl phosphatidylglycerol (n-C14:0)  (cytosol)

57. Lysophospholipase L2 (acyltransferase, 2-acyl-glycerophosphoglycerol, n-C14:0)
   2-Acyl-sn-glycero-3-phosphoglycerol (n-C14:0) + Phosphatidylglycerol (ditetradecanoyl, n-C14:0) → Glycerophosphoglycerol + Acyl phosphatidylglycerol (n-C14:0)  (cytosol)

58. Phosphatidylglycerol synthase (n-C16:1), EC 2.7.8.5
   CDP-1,2-dihexadec-9-enoylglycerol + Glycerol 3-phosphate → H+ + Phosphatidylglycerophosphate (dihexadec-9-enoyl, n-C16:1) + CMP C9H12N3O8P  (cytosol)

59. Phosphatidylglycerol phosphate phosphatase (n-C16:1), EC 3.1.3.27
   H2O + Phosphatidylglycerophosphate (dihexadec-9-enoyl, n-C16:1) → Phosphate + Phosphatidylglycerol (dihexadec-9-enoyl, n-C16:1)  (cytosol)

60. Cyclopropane fatty acid synthase (Phosphatidylglycerol, n-C16:0), EC 2.1.1.79
   2 S-Adenosyl-L-methionine + Phosphatidylglycerol (dihexadec-9-enoyl, n-C16:1) → 2 H+ + Cyclopropane phosphatidylglycerol (dihexadec-9,10-cyclo-anoyl, n-C16:0 cyclo) + 2 S-Adenosyl-L-homocysteine  (cytosol)

61. Lysophospholipase L2 (acyltransferase, 2-acyl-glycerophosphoethanolamine, n-C16:1)
   2-Acyl-sn-glycero-3-phosphoethanolamine (n-C16:1) + Phosphatidylglycerol (dihexadec-9-enoyl, n-C16:1) → Sn-Glycero-3-phosphoethanolamine + Acyl phosphatidylglycerol (n-C16:1)  (cytosol)

62. Lysophospholipase L2 (acyltransferase, 2-acyl-glycerophosphoglycerol, n-C16:1)
   2-Acyl-sn-glycero-3-phosphoglycerol (n-C16:1) + Phosphatidylglycerol (dihexadec-9-enoyl, n-C16:1) → Acyl phosphatidylglycerol (n-C16:1) + Glycerophosphoglycerol  (cytosol)

63. Phosphatidylglycerol synthase (n-C18:0), EC 2.7.8.5
   CDP-1,2-dioctadecanoylglycerol + Glycerol 3-phosphate → Phosphatidylglycerophosphate (dioctadecanoyl, n-C18:0) + H+ + CMP C9H12N3O8P  (cytosol)

64. Phosphatidylglycerol phosphate phosphatase (n-C18:0), EC 3.1.3.27
   H2O + Phosphatidylglycerophosphate (dioctadecanoyl, n-C18:0) → Phosphatidylglycerol (dioctadecanoyl, n-C18:0) + Phosphate  (cytosol)

65. Lysophospholipase L2 (acyltransferase, 2-acyl-glycerophosphoethanolamine, n-C18:0)
   2-Acyl-sn-glycero-3-phosphoethanolamine (n-C18:0) + Phosphatidylglycerol (dioctadecanoyl, n-C18:0) → Sn-Glycero-3-phosphoethanolamine + Acyl phosphatidylglycerol (n-C18:0)  (cytosol)

66. Lysophospholipase L2 (acyltransferase, 2-acyl-glycerophosphoglycerol, n-C18:0)
   2-Acyl-sn-glycero-3-phosphoglycerol (n-C18:0) + Phosphatidylglycerol (dioctadecanoyl, n-C18:0) → Glycerophosphoglycerol + Acyl phosphatidylglycerol (n-C18:0)  (cytosol)

67. Phosphatidylserine syntase (n-C16:0), EC 2.7.8.8
   CDP-1,2-dihexadecanoylglycerol + ser-L → Phosphatidylserine (dihexadecanoyl, n-C16:0) + H+ + CMP C9H12N3O8P  (cytosol)

68. Phosphatidylserine decarboxylase (n-C16:0), EC 4.1.1.65
   H+ + Phosphatidylserine (dihexadecanoyl, n-C16:0) → CO2 + Phosphatidylethanolamine (dihexadecanoyl, n-C16:0)  (cytosol)

69. Lysophospholipase L2 (acyltransferase, 2-acyl-glycerophosphoglycerol, n-C12:0)
   2-Acyl-sn-glycero-3-phosphoglycerol (n-C12:0) + Phosphatidylglycerol (didodecanoyl, n-C12:0) → Glycerophosphoglycerol + Acyl phosphatidylglycerol (n-C12:0)  (cytosol)

70. Phosphatidylserine syntase (n-C12:0), EC 2.7.8.8
   CDP-1,2-didodecanoylglycerol + ser-L → H+ + Phosphatidylserine (didodecanoyl, n-C12:0) + CMP C9H12N3O8P  (cytosol)

71. Phosphatidylserine decarboxylase (n-C12:0), EC 4.1.1.65
   H+ + Phosphatidylserine (didodecanoyl, n-C12:0) → CO2 + Phosphatidylethanolamine (didodecanoyl, n-C12:0)  (cytosol)

72. Acylphosphatase (C12:0)
   Dodecanoly-phosphate (n-C12:0) + H2O → Dodecanoate (n-C12:0) + 2 H+ + Phosphate  (cytosol)

73. 2-acyl-glycerophospho-ethanolamine acyltransferase (n-C12:0)
   2-Acyl-sn-glycero-3-phosphoethanolamine (n-C12:0) + ATP C10H12N5O13P3 + Dodecanoate (n-C12:0) → Diphosphate + AMP C10H12N5O7P + Phosphatidylethanolamine (didodecanoyl, n-C12:0)  (cytosol)

74. 2-acyl-glycerophospho-glycerol acyltransferase (n-C12:0)
   2-Acyl-sn-glycero-3-phosphoglycerol (n-C12:0) + ATP C10H12N5O13P3 + Dodecanoate (n-C12:0) → Phosphatidylglycerol (didodecanoyl, n-C12:0) + Diphosphate + AMP C10H12N5O7P  (cytosol)

75. Acyl-(acyl carrier protein):phosphate acyltransferase (C14:1)
   H+ + Phosphate + Cis-tetradec-7-enoyl-[acyl-carrier protein] (n-C14:1) → Tetradecanoyl-phosphate (n-C14:1) + ACP  (cytosol)

76. Acylphosphatase (C14:1)
   H2O + Tetradecanoyl-phosphate (n-C14:1) → 2 H+ + Tetradecenoate (n-C14:1) + Phosphate  (cytosol)

77. 2-acyl-glycerophospho-ethanolamine acyltransferase (n-C14:1)
   2-Acyl-sn-glycero-3-phosphoethanolamine (n-C14:1) + ATP C10H12N5O13P3 + Tetradecenoate (n-C14:1) → Diphosphate + AMP C10H12N5O7P + Phosphatidylethanolamine (ditetradec-7-enoyl, n-C14:1)  (cytosol)

78. 2-acyl-glycerophospho-glycerol acyltransferase (n-C14:1)
   2-Acyl-sn-glycero-3-phosphoglycerol (n-C14:1) + ATP C10H12N5O13P3 + Tetradecenoate (n-C14:1) → Diphosphate + AMP C10H12N5O7P + Phosphatidylglycerol (ditetradec-7-enoyl, n-C14:1)  (cytosol)

79. Acyl-(acyl carrier protein):phosphate acyltransferase (C16:1)
   H+ + Cis-hexadec-9-enoyl-[acyl-carrier protein] (n-C16:1) + Phosphate → ACP + Hexadecanoyl-phosphate (n-C16:1)  (cytosol)

80. Acylphosphatase (C16:1)
   H2O + Hexadecanoyl-phosphate (n-C16:1) → 2 H+ + Hexadecenoate (n-C16:1) + Phosphate  (cytosol)

81. 2-acyl-glycerophospho-ethanolamine acyltransferase (n-C16:1)
   2-Acyl-sn-glycero-3-phosphoethanolamine (n-C16:1) + ATP C10H12N5O13P3 + Hexadecenoate (n-C16:1) → Phosphatidylethanolamine (dihexadec-9enoyl, n-C16:1) + Diphosphate + AMP C10H12N5O7P  (cytosol)

82. Cyclopropane fatty acid synthase (Phosphatidylethanolamine, n-C16:0), EC 2.1.1.79
   2 S-Adenosyl-L-methionine + Phosphatidylethanolamine (dihexadec-9enoyl, n-C16:1) → 2 H+ + Cyclopropane phosphatidylethanolamine (dihexadec-9,10-cyclo-anoyl, n-C16:0 cyclo) + 2 S-Adenosyl-L-homocysteine  (cytosol)

83. 2-acyl-glycerophospho-glycerol acyltransferase (n-C16:1)
   2-Acyl-sn-glycero-3-phosphoglycerol (n-C16:1) + ATP C10H12N5O13P3 + Hexadecenoate (n-C16:1) → Diphosphate + AMP C10H12N5O7P + Phosphatidylglycerol (dihexadec-9-enoyl, n-C16:1)  (cytosol)

84. Acyl-(acyl carrier protein):phosphate acyltransferase (C18:0)
   H+ + Octadecanoyl-ACP (n-C18:0ACP) + Phosphate → ACP + Octadecanoyl-phosphate (n-C18:0)  (cytosol)

85. Acylphosphatase (C18:0)
   H2O + Octadecanoyl-phosphate (n-C18:0) → 2 H+ + Octadecanoate (n-C18:0) + Phosphate  (cytosol)

86. 2-acyl-glycerophospho-glycerol acyltransferase (n-C18:0)
   2-Acyl-sn-glycero-3-phosphoglycerol (n-C18:0) + ATP C10H12N5O13P3 + Octadecanoate (n-C18:0) → Phosphatidylglycerol (dioctadecanoyl, n-C18:0) + Diphosphate + AMP C10H12N5O7P  (cytosol)

87. Apolipoprotein N-acyltransferase (phosphatidylethanolamine, periplasm)
   Applipoprotein + Phosphatidylethanolamine (dihexadecanoyl, n-C16:0) → 2-Acyl-sn-glycero-3-phosphoethanolamine (n-C16:0) + Lipoprotein  (periplasm)

88. Acylphosphatase (C14:0)
   H2O + Tetradecanoyl-phosphate (n-C14:0) → 2 H+ + Tetradecanoate (n-C14:0) + Phosphate  (cytosol)

89. 2-acyl-glycerophospho-ethanolamine acyltransferase (n-C14:0)
   2-Acyl-sn-glycero-3-phosphoethanolamine (n-C14:0) + ATP C10H12N5O13P3 + Tetradecanoate (n-C14:0) → Phosphatidylethanolamine (ditetradecanoyl, n-C14:0) + Diphosphate + AMP C10H12N5O7P  (cytosol)

90. 2-acyl-glycerophospho-glycerol acyltransferase (n-C14:0)
   2-Acyl-sn-glycero-3-phosphoglycerol (n-C14:0) + ATP C10H12N5O13P3 + Tetradecanoate (n-C14:0) → Diphosphate + AMP C10H12N5O7P + Phosphatidylglycerol (ditetradecanoyl, n-C14:0)  (cytosol)

91. Acylphosphatase (C18:1)
   H2O + Octadecanoyl-phosphate (n-C18:1) → 2 H+ + Octadecenoate (n-C18:1) + Phosphate  (cytosol)

92. 2-acyl-glycerophospho-ethanolamine acyltransferase (n-C18:1)
   2-Acyl-sn-glycero-3-phosphoethanolamine (n-C18:1) + ATP C10H12N5O13P3 + Octadecenoate (n-C18:1) → Phosphatidylethanolamine (dioctadec-11-enoyl, n-C18:1) + Diphosphate + AMP C10H12N5O7P  (cytosol)

93. 2-acyl-glycerophospho-glycerol acyltransferase (n-C18:1)
   2-Acyl-sn-glycero-3-phosphoglycerol (n-C18:1) + ATP C10H12N5O13P3 + Octadecenoate (n-C18:1) → Diphosphate + Phosphatidylglycerol (dioctadec-11-enoyl, n-C18:1) + AMP C10H12N5O7P  (cytosol)

94. CDP-Diacylglycerol pyrophostatase (n-C18:0), EC 3.6.1.26
   CDP-1,2-dioctadecanoylglycerol + H2O → 2 H+ + CMP C9H12N3O8P + 1,2-dioctadecanoyl-sn-glycerol 3-phosphate  (cytosol)

95. Cardiolipin hydrolase (periplasm, n-C14:0)
   Cardiolipin (tetratetradecanoyl, n-C14:0) + H2O → Phosphatidylglycerol (ditetradecanoyl, n-C14:0) + 1,2-ditetradecanoyl-sn-glycerol 3-phosphate + H+  (periplasm)

96. Phospholipase A1 (phosphatidate, n-C14:0) (periplasm), EC 3.1.1.32
   H2O + 1,2-ditetradecanoyl-sn-glycerol 3-phosphate → Tetradecanoate (n-C14:0) + 2-tetradecanoyl-sn-glycerol 3-phosphate  (periplasm)

97. Phospholipase A2 (phosphatidate, n-C14:0) (periplasm), EC 3.1.1.4
   H2O + 1,2-ditetradecanoyl-sn-glycerol 3-phosphate → Tetradecanoate (n-C14:0) + 1-tetradecanoyl-sn-glycerol 3-phosphate + H+  (periplasm)

98. Phospholipase A1 (phosphatidylglycerol, n-C14:0) (periplasm)
   H2O + Phosphatidylglycerol (ditetradecanoyl, n-C14:0) → 2-Acyl-sn-glycero-3-phosphoglycerol (n-C14:0) + Tetradecanoate (n-C14:0) + H+  (periplasm)

99. Phospholipase A2 (phosphatidylglycerol, n-C14:0) (periplasm)
   H2O + Phosphatidylglycerol (ditetradecanoyl, n-C14:0) → Tetradecanoate (n-C14:0) + H+ + 1-Acyl-sn-glycero-3-phosphoglycerol (n-C14:0)  (periplasm)

100. Cardiolipin hydrolase (periplasm, n-C18:1)
   Cardiolipin (tetraoctadec-11-enoyl, n-C18:1) + H2O → Phosphatidylglycerol (dioctadec-11-enoyl, n-C18:1) + 1,2-dioctadec-11-enoyl-sn-glycerol 3-phosphate + H+  (periplasm)

101. Phosphatidate phosphatase (periplasmic, n-C18:1)
   H2O + 1,2-dioctadec-11-enoyl-sn-glycerol 3-phosphate → Phosphate + 1,2-Diacyl-sn-glycerol (dioctadec-11-enoyl, n-C18:1)  (periplasm)

102. Phospholipase A2 (phosphatidate, n-C18:1) (periplasm)
   H2O + 1,2-dioctadec-11-enoyl-sn-glycerol 3-phosphate → Octadecenoate (n-C18:1) + 1-octadec-11-enoyl-sn-glycerol 3-phosphate + H+  (periplasm)

Subsystem: Glycerophospholipid metabolism